Pathway: Microbial metabolism in diverse environments - Bacillus toyonensis (part 2 of 2)
KEGG pathway bty01120
Organism: Bacillus toyonensis (Prokaryotes > Bacteria > Bacilli > Bacillus)
Projected from a reference pathway through KEGG orthologs, so not all of it need apply to this organism.

Further reactions
Glycolate <=> Glyoxylate. Glycolate + Acceptor <=> Glyoxylate + Reduced acceptor (R00476, EC 1.1.99.14). Catalysed by glycolate dehydrogenase FAD-linked subunit: Btoyo_3937; glycolate dehydrogenase iron-sulfur subunit: Btoyo_3936.
(S)-Malate <=> Glyoxylate. (S)-Malate + CoA <=> Acetyl-CoA + H2O + Glyoxylate (R00472, EC 2.3.3.9). Catalysed by malate synthase: Btoyo_3767.
Pyruvate <=> Phosphoenolpyruvate. ATP + Pyruvate <=> ADP + Phosphoenolpyruvate (R00200, EC 2.7.1.40). Catalysed by pyruvate kinase: Btoyo_0552, Btoyo_1835.
Phosphonoacetaldehyde <=> Acetaldehyde. Phosphonoacetaldehyde + H2O <=> Acetaldehyde + Orthophosphate (R00747, EC 3.11.1.1). Catalysed by phosphonoacetaldehyde hydrolase: Btoyo_3965.
Pyruvate <=> Acetyl-CoA. Pyruvate + CoA + NAD+ <=> Acetyl-CoA + CO2 + NADH + H+ (R00209, EC 1.2.1.104). Catalysed by pyruvate dehydrogenase E1 component subunit alpha: Btoyo_1217; pyruvate dehydrogenase E1 component subunit beta: Btoyo_1216; dihydrolipoyl dehydrogenase: Btoyo_0061, Btoyo_1214, Btoyo_1405; pyruvate dehydrogenase E2 component (dihydrolipoyllysine-residue acetyltransferase): Btoyo_0062, Btoyo_1215.
Pyruvate <=> Acetyl-CoA. Acetyl-CoA + Formate <=> CoA + Pyruvate (R00212, EC 2.3.1.54). Catalysed by formate C-acetyltransferase: Btoyo_3171.
Succinate semialdehyde <=> Succinate. Succinate semialdehyde + NAD+ + H2O <=> Succinate + NADH + H+ (R00713, EC 1.2.1.16). Catalysed by succinate-semialdehyde dehydrogenase / glutarate-semialdehyde dehydrogenase: Btoyo_3039.
Succinate semialdehyde <=> Succinate. Succinate semialdehyde + NADP+ + H2O <=> Succinate + NADPH + H+ (R00714, EC 1.2.1.16, 1.2.1.79). Catalysed by succinate-semialdehyde dehydrogenase / glutarate-semialdehyde dehydrogenase: Btoyo_3039.
(S)-3-Hydroxybutanoyl-CoA <=> Acetoacetyl-CoA. (S)-3-Hydroxybutanoyl-CoA + NADP+ <=> Acetoacetyl-CoA + NADPH + H+ (R01976, EC 1.1.1.157). Catalysed by 3-hydroxybutyryl-CoA dehydrogenase: Btoyo_2545.
L-Glutamate <=> L-Glutamine. 2 L-Glutamate + NADP+ <=> L-Glutamine + 2-Oxoglutarate + NADPH + H+ (R00114, EC 1.4.1.13). Catalysed by glutamate synthase (NADPH) large chain: Btoyo_3191.
L-Glutamate <=> 2-Oxoglutarate. L-Glutamate + NAD+ + H2O <=> 2-Oxoglutarate + Ammonia + NADH + H+ (R00243, EC 1.4.1.2). Catalysed by glutamate dehydrogenase: Btoyo_3993, Btoyo_4129.
2-Oxoglutarate <=> Succinyl-CoA. 2-Oxoglutarate + CoA + NAD+ <=> Succinyl-CoA + CO2 + NADH + H+ (R08549, EC 1.2.1.105). Catalysed by 2-oxoglutarate dehydrogenase E1 component: Btoyo_3899; dihydrolipoyl dehydrogenase: Btoyo_0061, Btoyo_1214, Btoyo_1405; 2-oxoglutarate dehydrogenase E2 component (dihydrolipoamide succinyltransferase): Btoyo_3898.
4-Aminobutanoate <=> Succinate semialdehyde. 4-Aminobutanoate + 2-Oxoglutarate <=> Succinate semialdehyde + L-Glutamate (R01648, EC 2.6.1.19). Catalysed by 4-aminobutyrate aminotransferase / (S)-3-amino-2-methylpropionate transaminase / 5-aminovalerate transaminase: Btoyo_3037.
L-Glutamyl-tRNA(Glu) <=> (S)-4-Amino-5-oxopentanoate. L-Glutamyl-tRNA(Glu) + NADPH + H+ <=> (S)-4-Amino-5-oxopentanoate + tRNA(Glu) + NADP+ (R04109, EC 1.2.1.70). Catalysed by glutamyl-tRNA reductase: Btoyo_1705.
(S)-4-Amino-5-oxopentanoate <=> 5-Aminolevulinate. 5-Aminolevulinate <=> (S)-4-Amino-5-oxopentanoate (R02272, EC 5.4.3.8). Catalysed by glutamate-1-semialdehyde 2,1-aminomutase: Btoyo_1700, Btoyo_3192.
5-Aminolevulinate <=> Porphobilinogen. 2 5-Aminolevulinate <=> Porphobilinogen + 2 H2O (R00036, EC 4.2.1.24). Catalysed by porphobilinogen synthase: Btoyo_1701.
Porphobilinogen <=> Hydroxymethylbilane. 4 Porphobilinogen + H2O <=> Hydroxymethylbilane + 4 Ammonia (R00084, EC 2.5.1.61). Catalysed by hydroxymethylbilane synthase: Btoyo_1703.
Hydroxymethylbilane <=> Uroporphyrinogen III. Hydroxymethylbilane <=> Uroporphyrinogen III + H2O (R03165, EC 4.2.1.75). Catalysed by uroporphyrinogen-III synthase: Btoyo_1702; uroporphyrinogen III methyltransferase / synthase: Btoyo_4711.
Uroporphyrinogen III <=> Precorrin 2. 2 S-Adenosyl-L-methionine + Uroporphyrinogen III <=> 2 S-Adenosyl-L-homocysteine + Precorrin 2 (R03194, EC 2.1.1.107). Catalysed by uroporphyrin-III C-methyltransferase: Btoyo_4067; uroporphyrinogen III methyltransferase / synthase: Btoyo_4711.
Isocitrate <=> Glyoxylate. Isocitrate <=> Succinate + Glyoxylate (R00479, EC 4.1.3.1). Catalysed by isocitrate/methylisocitrate lyase: Btoyo_3768.
3-Phospho-D-glycerate <=> 3-Phosphonooxypyruvate. 3-Phospho-D-glycerate + NAD+ <=> 3-Phosphonooxypyruvate + NADH + H+ (R01513, EC 1.1.1.95). Catalysed by D-3-phosphoglycerate dehydrogenase / 2-oxoglutarate reductase: Btoyo_0492.
D-Glyceraldehyde 3-phosphate <=> 3-Phospho-D-glycerate. D-Glyceraldehyde 3-phosphate + NADP+ + H2O <=> 3-Phospho-D-glycerate + NADPH + H+ (R01058, EC 1.2.1.9). Catalysed by glyceraldehyde-3-phosphate dehydrogenase (NADP+): Btoyo_3539.
Glycerone phosphate <=> Methylglyoxal. Glycerone phosphate <=> Methylglyoxal + Orthophosphate (R01016, EC 4.2.3.3). Catalysed by methylglyoxal synthase: Btoyo_4171.
D-Ribose 5-phosphate <=> 5-Phospho-alpha-D-ribose 1-diphosphate. ATP + D-Ribose 5-phosphate <=> AMP + 5-Phospho-alpha-D-ribose 1-diphosphate (R01049, EC 2.7.6.1). Catalysed by ribose-phosphate pyrophosphokinase: Btoyo_2745.
D-Lysine <=> 6-Amino-2-oxohexanoate. D-Lysine + 2-Oxo acid <=> 6-Amino-2-oxohexanoate + D-Amino acid (R02851, EC 2.6.1.21). Catalysed by D-alanine transaminase: Btoyo_2437, Btoyo_4839.
L-Serine <=> O-Acetyl-L-serine. L-Serine + Acetyl-CoA <=> O-Acetyl-L-serine + CoA (R00586, EC 2.3.1.30). Catalysed by serine O-acetyltransferase: Btoyo_2790.
Hydrogen sulfide + O-Acetyl-L-serine <=> Acetate + L-Cysteine. O-Acetyl-L-serine + Hydrogen sulfide <=> L-Cysteine + Acetate (R00897, EC 2.5.1.47). Catalysed by cysteine synthase: Btoyo_0220, Btoyo_2767, Btoyo_4394.
L-Serine <=> 5,10-Methylenetetrahydromethanopterin. L-Serine + 5,6,7,8-Tetrahydromethanopterin <=> 5,10-Methylenetetrahydromethanopterin + Glycine + H2O (R09099, EC 2.1.2.1). Catalysed by glycine hydroxymethyltransferase: Btoyo_2519.
2-Phospho-D-glycerate <=> 3-Phospho-D-glycerate (R01518, EC 5.4.2.11, 5.4.2.12). Catalysed by 2,3-bisphosphoglycerate-dependent phosphoglycerate mutase: Btoyo_0980, Btoyo_2213, Btoyo_4324, Btoyo_4631; 2,3-bisphosphoglycerate-independent phosphoglycerate mutase: Btoyo_2337.
alpha-D-Glucose 6-phosphate <=> beta-D-Fructose 6-phosphate (R02740, EC 5.3.1.9). Catalysed by glucose-6-phosphate isomerase: Btoyo_2144.
Homogentisate <=> 4-Maleylacetoacetate. Homogentisate + Oxygen <=> 4-Maleylacetoacetate (R02519, EC 1.13.11.5). Catalysed by homogentisate 1,2-dioxygenase: Btoyo_2928.
Formate <=> CO2. Formate + NAD+ <=> H+ + CO2 + NADH (R00519, EC 1.17.1.9). Catalysed by formate dehydrogenase major subunit: Btoyo_0785, Btoyo_3266.
2,3-Dihydroxytoluene <=> 2-Hydroxy-6-keto-2,4-heptadienoate. 2,3-Dihydroxytoluene + Oxygen <=> 2-Hydroxy-6-keto-2,4-heptadienoate (R04089, EC 1.13.11.2). Catalysed by catechol 2,3-dioxygenase: Btoyo_0746, Btoyo_1597.
D-Gluconic acid <=> 6-Phospho-D-gluconate. ATP + D-Gluconic acid <=> ADP + 6-Phospho-D-gluconate (R01737, EC 2.7.1.12). Catalysed by gluconokinase: Btoyo_0604, Btoyo_4855.
D-Gluconic acid <=> 2-Keto-D-gluconic acid. D-Gluconic acid + NADP+ <=> 2-Keto-D-gluconic acid + NADPH + H+ (R01739, EC 1.1.1.215). Catalysed by glyoxylate/hydroxypyruvate/2-ketogluconate reductase: Btoyo_2149.
L-Aspartate 4-semialdehyde <=> (2S,4S)-4-Hydroxy-2,3,4,5-tetrahydrodipicolinate. L-Aspartate 4-semialdehyde + Pyruvate <=> (2S,4S)-4-Hydroxy-2,3,4,5-tetrahydrodipicolinate + H2O (R10147, EC 4.3.3.7). Catalysed by 4-hydroxy-tetrahydrodipicolinate synthase: Btoyo_0117, Btoyo_1034.
3-Hydroxypimeloyl-CoA <=> 3-Oxopimeloyl-CoA. 3-Hydroxypimeloyl-CoA + NAD+ <=> 3-Oxopimeloyl-CoA + NADH + H+ (R05305, EC 1.1.1.35). Catalysed by 3-hydroxyacyl-CoA dehydrogenase: Btoyo_2244.
3-Oxopimeloyl-CoA <=> Glutaryl-CoA. 3-Oxopimeloyl-CoA + CoA <=> Glutaryl-CoA + Acetyl-CoA (R05586, EC 2.3.1.16). Catalysed by acetyl-CoA acyltransferase: Btoyo_2243.
Ammonia <=> L-Glutamine. ATP + L-Glutamate + Ammonia <=> ADP + Orthophosphate + L-Glutamine (R00253, EC 6.3.1.2). Catalysed by glutamine synthetase: Btoyo_0933.
Acrylic acid <=> Acrylamide. Acrylic acid + Ammonia <=> Acrylamide + H2O (R05551, EC 3.5.1.4). Catalysed by amidase: Btoyo_4500, Btoyo_4626.
3'-Phosphoadenylyl sulfate <=> Adenylyl sulfate. 3'-Phosphoadenylyl sulfate + H2O <=> Adenylyl sulfate + Orthophosphate (R00508, EC 3.1.3.7). Catalysed by bifunctional oligoribonuclease and PAP phosphatase NrnA: Btoyo_1844.
O-Succinyl-L-homoserine + Hydrogen sulfide <=> L-Homocysteine + Succinate (R01288, EC 2.5.1.48). Catalysed by cystathionine gamma-synthase: Btoyo_1499.
Thiosulfate <=> Sulfite. Thiosulfate + Cyanide ion <=> Sulfite + Thiocyanate (R01931, EC 2.8.1.1). Catalysed by thiosulfate/3-mercaptopyruvate sulfurtransferase: Btoyo_4214.
Carbamoyl phosphate <=> Ammonia + CO2. ATP + Ammonia + HCO3- <=> ADP + Carbamoyl phosphate + H2O (R00150, EC 2.7.2.2). Catalysed by carbamate kinase: Btoyo_3089.
D-Glucose 1-phosphate <=> UDP-glucose. UTP + D-Glucose 1-phosphate <=> Diphosphate + UDP-glucose (R00289, EC 2.7.7.9). Catalysed by UTP--glucose-1-phosphate uridylyltransferase: Btoyo_2164, Btoyo_2478.
UDP-glucose <=> UDP-glucuronate. UDP-glucose + H2O + 2 NAD+ <=> UDP-glucuronate + 2 NADH + 2 H+ (R00286, EC 1.1.1.22). Catalysed by UDPglucose 6-dehydrogenase: Btoyo_2406.
Ethanol <=> Acetaldehyde. Ethanol + NAD+ <=> Acetaldehyde + NADH + H+ (R00754, EC 1.1.1.1). Catalysed by alcohol dehydrogenase: Btoyo_0721, Btoyo_4810; acetaldehyde dehydrogenase / alcohol dehydrogenase: Alcohol dehydrogenase; alcohol dehydrogenase, propanol-preferring: Btoyo_4848.
D-Fructose 1-phosphate <=> Glycerone phosphate. D-Fructose 1-phosphate <=> Glycerone phosphate + D-Glyceraldehyde (R02568, EC 4.1.2.13). Catalysed by fructose-bisphosphate aldolase, class II: Btoyo_2537.
beta-D-Glucose <=> D-Glucono-1,5-lactone. beta-D-Glucose + NAD+ <=> D-Glucono-1,5-lactone + NADH + H+ (R01520, EC 1.1.1.47). Catalysed by glucose 1-dehydrogenase: Btoyo_1956.
beta-D-Glucose <=> D-Glucono-1,5-lactone. beta-D-Glucose + NADP+ <=> D-Glucono-1,5-lactone + NADPH + H+ (R01521, EC 1.1.1.47). Catalysed by glucose 1-dehydrogenase: Btoyo_1956.
beta-D-Glucose <=> beta-D-Glucose 6-phosphate. ATP + beta-D-Glucose <=> ADP + beta-D-Glucose 6-phosphate (R01600, EC 2.7.1.2). Catalysed by glucokinase: Btoyo_1506.
alpha-D-Glucose <=> alpha-D-Glucose 6-phosphate. ATP + alpha-D-Glucose <=> ADP + alpha-D-Glucose 6-phosphate (R01786, EC 2.7.1.2). Catalysed by glucokinase: Btoyo_1506.
D-Glucose 1-phosphate <=> alpha-D-Glucose 6-phosphate (R00959, EC 5.4.2.2). Catalysed by phosphoglucomutase: Btoyo_2165.
Butanal <=> Butanoyl-CoA. Butanal + CoA + NAD+ <=> Butanoyl-CoA + NADH + H+ (R01172, EC 1.2.1.10). Catalysed by acetaldehyde dehydrogenase / alcohol dehydrogenase: Alcohol dehydrogenase.
Butanoyl-CoA <=> Crotonoyl-CoA. Butanoyl-CoA + FAD <=> FADH2 + Crotonoyl-CoA (R01175, EC 1.3.8.1). Catalysed by butyryl-CoA dehydrogenase: Btoyo_2543.
L-Homoserine <=> O-Phospho-L-homoserine. ATP + L-Homoserine <=> ADP + O-Phospho-L-homoserine (R01771, EC 2.7.1.39). Catalysed by homoserine kinase: Btoyo_4541.
O-Phospho-L-homoserine <=> L-Threonine. O-Phospho-L-homoserine + H2O <=> L-Threonine + Orthophosphate (R01466, EC 4.2.3.1). Catalysed by threonine synthase: Btoyo_4540.
L-Homoserine <=> L-Aspartate 4-semialdehyde. L-Homoserine + NAD+ <=> L-Aspartate 4-semialdehyde + NADH + H+ (R01773, EC 1.1.1.3). Catalysed by homoserine dehydrogenase: Btoyo_2600, Btoyo_4539.
L-Homoserine <=> L-Aspartate 4-semialdehyde. L-Homoserine + NADP+ <=> L-Aspartate 4-semialdehyde + NADPH + H+ (R01775, EC 1.1.1.3). Catalysed by homoserine dehydrogenase: Btoyo_2600, Btoyo_4539.
L-Homoserine <=> O-Succinyl-L-homoserine. Succinyl-CoA + L-Homoserine <=> CoA + O-Succinyl-L-homoserine (R01777, EC 2.3.1.46). Catalysed by homoserine O-acetyltransferase/O-succinyltransferase: Btoyo_1971; homoserine O-succinyltransferase/O-acetyltransferase: Btoyo_2601.
(S)-Lactate <=> Pyruvate. (S)-Lactate + NAD+ <=> Pyruvate + NADH + H+ (R00703, EC 1.1.1.27). Catalysed by L-lactate dehydrogenase: Btoyo_2113, Btoyo_2237, Btoyo_4503.
N-Succinyl-LL-2,6-diaminoheptanedioate <=> LL-2,6-Diaminoheptanedioate. N-Succinyl-LL-2,6-diaminoheptanedioate + H2O <=> Succinate + LL-2,6-Diaminoheptanedioate (R02734, EC 3.5.1.18). Catalysed by succinyl-diaminopimelate desuccinylase: Btoyo_1942.
LL-2,6-Diaminoheptanedioate <=> meso-2,6-Diaminoheptanedioate (R02735, EC 5.1.1.7). Catalysed by diaminopimelate epimerase: Btoyo_2180.
meso-2,6-Diaminoheptanedioate <=> L-Lysine. meso-2,6-Diaminoheptanedioate <=> L-Lysine + CO2 (R00451, EC 4.1.1.20). Catalysed by diaminopimelate decarboxylase: Btoyo_4061.
L-Fuculose 1-phosphate <=> (S)-Lactaldehyde + Glycerone phosphate. L-Fuculose 1-phosphate <=> Glycerone phosphate + (S)-Lactaldehyde (R02262, EC 4.1.2.17). Catalysed by L-fuculose-phosphate aldolase: Btoyo_3062.
D-Fructose <=> D-Fructose 1-phosphate. Protein N(pi)-phospho-L-histidine + D-Fructose <=> Protein histidine + D-Fructose 1-phosphate (R03232, EC 2.7.1.202). Catalysed by fructose PTS system EIIBC or EIIC component: Btoyo_0948.
D-Allose 6-phosphate <=> D-Allulose 6-phosphate (R09030, EC 5.3.1.6). Catalysed by ribose 5-phosphate isomerase B: Btoyo_2521.
7-Methyl-3-oxo-6-octenoyl-CoA <=> 5-Methylhex-4-enoyl-CoA + Acetyl-CoA. 7-Methyl-3-oxo-6-octenoyl-CoA + CoA <=> 5-Methylhex-4-enoyl-CoA + Acetyl-CoA (R08091, EC 2.3.1.16). Catalysed by acetyl-CoA acyltransferase: Btoyo_2243.
5-Methyl-3-oxo-4-hexenoyl-CoA <=> 3-Methylcrotonyl-CoA. 5-Methyl-3-oxo-4-hexenoyl-CoA + CoA <=> 3-Methylcrotonyl-CoA + Acetyl-CoA (R08095, EC 2.3.1.16). Catalysed by acetyl-CoA acyltransferase: Btoyo_2243.
2-Aminoethylphosphonate <=> Phosphonoacetaldehyde. 2-Aminoethylphosphonate + Pyruvate <=> Phosphonoacetaldehyde + L-Alanine (R04152, EC 2.6.1.37). Catalysed by 2-aminoethylphosphonate-pyruvate transaminase: Btoyo_3966.
O-Phospho-L-serine <=> 3-Phosphonooxypyruvate. O-Phospho-L-serine + 2-Oxoglutarate <=> 3-Phosphonooxypyruvate + L-Glutamate (R04173, EC 2.6.1.52). Catalysed by phosphoserine aminotransferase: Btoyo_0493.
2,3,4,5-Tetrahydrodipicolinate <=> (2S,4S)-4-Hydroxy-2,3,4,5-tetrahydrodipicolinate. 2,3,4,5-Tetrahydrodipicolinate + NAD+ + H2O <=> (2S,4S)-4-Hydroxy-2,3,4,5-tetrahydrodipicolinate + NADH + H+ (R04198, EC 1.17.1.8). Catalysed by 4-hydroxy-tetrahydrodipicolinate reductase: Btoyo_4170.
2,3,4,5-Tetrahydrodipicolinate <=> (2S,4S)-4-Hydroxy-2,3,4,5-tetrahydrodipicolinate. 2,3,4,5-Tetrahydrodipicolinate + NADP+ + H2O <=> (2S,4S)-4-Hydroxy-2,3,4,5-tetrahydrodipicolinate + NADPH + H+ (R04199, EC 1.17.1.8). Catalysed by 4-hydroxy-tetrahydrodipicolinate reductase: Btoyo_4170.
N-Succinyl-LL-2,6-diaminoheptanedioate <=> N-Succinyl-2-L-amino-6-oxoheptanedioate. N-Succinyl-LL-2,6-diaminoheptanedioate + 2-Oxoglutarate <=> N-Succinyl-2-L-amino-6-oxoheptanedioate + L-Glutamate (R04475, EC 2.6.1.17). Catalysed by acetylornithine/N-succinyldiaminopimelate aminotransferase: Btoyo_0301, Btoyo_1374.
3-Sulfocatechol <=> 2-Hydroxymuconate. 3-Sulfocatechol + Oxygen + H2O <=> 2-Hydroxymuconate + Sulfite (R07795, EC 1.13.11.2). Catalysed by catechol 2,3-dioxygenase: Btoyo_0746, Btoyo_1597.
Parathion <=> Paraoxon. Parathion + [Reduced NADPH---hemoprotein reductase] + Oxygen <=> Paraoxon + [Oxidized NADPH---hemoprotein reductase] + Sulfur + H2O (R05259, EC 1.14.14.1). Catalysed by cytochrome P450 / NADPH-cytochrome P450 reductase: Btoyo_0469.
Chloroacetaldehyde <=> Chloroacetic acid. Chloroacetaldehyde + NAD+ + H2O <=> Chloroacetic acid + NADH + H+ (R05286, EC 1.2.1.3). Catalysed by aldehyde dehydrogenase (NAD+): Btoyo_0116, Btoyo_0767, Btoyo_3622, Btoyo_3925.
Chloroacetic acid <=> Glycolate. Chloroacetic acid + H2O <=> Glycolate + Hydrochloric acid (R05287, EC 3.8.1.2). Catalysed by 2-haloacid dehalogenase: Btoyo_0563, Btoyo_2604.
trans-3-Chloro-2-propene-1-ol <=> trans-3-Chloroallyl aldehyde. trans-3-Chloro-2-propene-1-ol + NAD+ <=> trans-3-Chloroallyl aldehyde + NADH + H+ (R05233, EC 1.1.1.1). Catalysed by alcohol dehydrogenase: Btoyo_0721, Btoyo_4810; acetaldehyde dehydrogenase / alcohol dehydrogenase: Alcohol dehydrogenase; alcohol dehydrogenase, propanol-preferring: Btoyo_4848.
trans-3-Chloroallyl aldehyde <=> trans-3-Chloroacrylic acid. trans-3-Chloroallyl aldehyde + H2O <=> trans-3-Chloroacrylic acid + 2 H+ (R05237, EC 1.2.1.3). Catalysed by aldehyde dehydrogenase (NAD+): Btoyo_0116, Btoyo_0767, Btoyo_3622, Btoyo_3925.
cis-3-Chloro-2-propene-1-ol <=> cis-3-Chloroallyl aldehyde. cis-3-Chloro-2-propene-1-ol + NAD+ <=> cis-3-Chloroallyl aldehyde + NADH + H+ (R05234, EC 1.1.1.1). Catalysed by alcohol dehydrogenase: Btoyo_0721, Btoyo_4810; acetaldehyde dehydrogenase / alcohol dehydrogenase: Alcohol dehydrogenase; alcohol dehydrogenase, propanol-preferring: Btoyo_4848.
cis-3-Chloroallyl aldehyde <=> cis-3-Chloroacrylic acid. cis-3-Chloroallyl aldehyde + H2O <=> cis-3-Chloroacrylic acid + 2 H+ (R05238, EC 1.2.1.3). Catalysed by aldehyde dehydrogenase (NAD+): Btoyo_0116, Btoyo_0767, Btoyo_3622, Btoyo_3925.
3-Vinylcatechol <=> 2-Hydroxy-6-oxoocta-2,4,7-trienoate. 3-Vinylcatechol + Oxygen <=> 2-Hydroxy-6-oxoocta-2,4,7-trienoate (R05404, EC 1.13.11.2). Catalysed by catechol 2,3-dioxygenase: Btoyo_0746, Btoyo_1597.
Benzoylacetyl-CoA <=> Benzoyl-CoA. Benzoylacetyl-CoA + CoA <=> Benzoyl-CoA + Acetyl-CoA (R05506, EC 2.3.1.16). Catalysed by acetyl-CoA acyltransferase: Btoyo_2243.
4-Chlorocatechol <=> 5-Chloro-2-hydroxymuconic semialdehyde. 4-Chlorocatechol + Oxygen <=> 5-Chloro-2-hydroxymuconic semialdehyde (R05406, EC 1.13.11.2). Catalysed by catechol 2,3-dioxygenase: Btoyo_0746, Btoyo_1597.
1-Hydroxymethylnaphthalene <=> 1-Naphthaldehyde. 1-Hydroxymethylnaphthalene + NAD+ <=> 1-Naphthaldehyde + NADH + H+ (R06917, EC 1.1.1.1). Catalysed by alcohol dehydrogenase: Btoyo_0721, Btoyo_4810; acetaldehyde dehydrogenase / alcohol dehydrogenase: Alcohol dehydrogenase; alcohol dehydrogenase, propanol-preferring: Btoyo_4848.
(2-Naphthyl)methanol <=> 2-Naphthaldehyde. (2-Naphthyl)methanol + NAD+ <=> 2-Naphthaldehyde + NADH + H+ (R06927, EC 1.1.1.1). Catalysed by alcohol dehydrogenase: Btoyo_0721, Btoyo_4810; acetaldehyde dehydrogenase / alcohol dehydrogenase: Alcohol dehydrogenase; alcohol dehydrogenase, propanol-preferring: Btoyo_4848.
2-Phenylacetamide <=> Phenylacetic acid. 2-Phenylacetamide + H2O <=> Phenylacetic acid + Ammonia (R02540, EC 3.5.1.4). Catalysed by amidase: Btoyo_4500, Btoyo_4626.
3-Hydroxy-5-oxohexanoate <=> 3-Hydroxy-5-oxohexanoyl-CoA. 3-Hydroxy-5-oxohexanoate + Acetyl-CoA <=> 3-Hydroxy-5-oxohexanoyl-CoA + Acetate (R07832, EC 2.8.3.8). Catalysed by acetate CoA/acetoacetate CoA-transferase alpha subunit: Btoyo_4878; acetate CoA/acetoacetate CoA-transferase beta subunit: Btoyo_4879.
Benzamide <=> Benzoate. Benzamide + H2O <=> Benzoate + Ammonia (R05590, EC 3.5.1.4). Catalysed by amidase: Btoyo_4500, Btoyo_4626.
Trinitrotoluene <=> 4-Hydroxylamino-2,6-dinitrotoluene. Trinitrotoluene + 2 NADPH + 2 H+ <=> 4-Hydroxylamino-2,6-dinitrotoluene + 2 NADP+ + H2O (R08014, EC 1.-.-.-). Catalysed by N-ethylmaleimide reductase: Btoyo_0852.
Trinitrotoluene <=> 4-Hydroxylamino-2,6-dinitrotoluene. Trinitrotoluene + 2 NADH + 2 H+ <=> 4-Hydroxylamino-2,6-dinitrotoluene + 2 NAD+ + H2O (R08017, EC 1.-.-.-). Catalysed by N-ethylmaleimide reductase: Btoyo_0852.
Trinitrotoluene <=> 2-Hydroxylamino-4,6-dinitrotoluene. Trinitrotoluene + 2 NADH + 2 H+ <=> 2-Hydroxylamino-4,6-dinitrotoluene + 2 NAD+ + H2O (R08042, EC 1.-.-.-). Catalysed by N-ethylmaleimide reductase: Btoyo_0852.
L-Fucose <=> L-Fucono-1,5-lactone. L-Fucose + NAD+ <=> L-Fucono-1,5-lactone + NADH + H+ (R08926, EC 1.1.1.122). Catalysed by D-threo-aldose 1-dehydrogenase: Btoyo_0627.
Methanesulfonic acid <=> Sulfite. Methanesulfonic acid + Reduced FMN + Oxygen <=> FMN + Sulfite + H2O + Formaldehyde (R10206, EC 1.14.14.34, 1.14.14.5). Catalysed by alkanesulfonate monooxygenase: Btoyo_0196.
3,24-Dioxocholest-4-en-26-oyl-CoA <=> 3-Oxochol-4-en-24-oyl-CoA. 3,24-Dioxocholest-4-en-26-oyl-CoA + CoA <=> 3-Oxochol-4-en-24-oyl-CoA + Propanoyl-CoA (R13467, EC 2.3.1.16). Catalysed by acetyl-CoA acyltransferase: Btoyo_2243.
3,22-Dioxochol-4-en-24-oyl-CoA <=> 3-Oxopregnene-20-carboxyl-CoA. 3,22-Dioxochol-4-en-24-oyl-CoA + CoA <=> 3-Oxopregnene-20-carboxyl-CoA + Acetyl-CoA (R13471, EC 2.3.1.16). Catalysed by acetyl-CoA acyltransferase: Btoyo_2243.
3-[(3aS,4S,5R,7aS)-5-Hydroxy-7a-methyl-1-oxooctahydro-1H-inden-4-yl]-3-oxopropanoyl-CoA <=> (3aS,4S,5R,7aS)-5-Hydroxy-7a-methyl-1-oxooctahydro-1H-indene-4-carboxyl-CoA + Acetyl-CoA. 3-[(3aS,4S,5R,7aS)-5-Hydroxy-7a-methyl-1-oxooctahydro-1H-inden-4-yl]-3-oxopropanoyl-CoA + CoA <=> (3aS,4S,5R,7aS)-5-Hydroxy-7a-methyl-1-oxooctahydro-1H-indene-4-carboxyl-CoA + Acetyl-CoA (R13479, EC 2.3.1.16). Catalysed by acetyl-CoA acyltransferase: Btoyo_2243.
9-Carboxy-6-methyl-3,7-dioxononanoyl-CoA <=> 7-Carboxy-4-methyl-5-oxoheptanoyl-CoA. 9-Carboxy-6-methyl-3,7-dioxononanoyl-CoA + CoA <=> 7-Carboxy-4-methyl-5-oxoheptanoyl-CoA + Acetyl-CoA (R13483, EC 2.3.1.16). Catalysed by acetyl-CoA acyltransferase: Btoyo_2243.

Modules complete in this genome
Pentose phosphate pathway (Pentose phosphate cycle) (M00004)
Pentose phosphate pathway, oxidative phase, glucose-6P => ribulose-5P (M00006)
Pentose phosphate pathway, non-oxidative phase, fructose-6P => ribose-5P (M00007)
Phosphate acetyltransferase-acetate kinase pathway, acetyl-CoA => acetate (M00579)
Methylcitrate cycle (M00982)

Related pathways
Glycolysis / Gluconeogenesis; Citrate cycle (TCA cycle); Pentose phosphate pathway; Fructose and mannose metabolism; Ascorbate and aldarate metabolism; Purine metabolism; Glycine, serine and threonine metabolism; Lysine biosynthesis; Lysine degradation; Tyrosine metabolism; Phenylalanine metabolism; Chlorocyclohexane and chlorobenzene degradation; Benzoate degradation; Phosphonate and phosphinate metabolism; Inositol phosphate metabolism; Pyruvate metabolism; Xylene degradation; Chloroalkane and chloroalkene degradation; Naphthalene degradation; Aminobenzoate degradation; Glyoxylate and dicarboxylate metabolism; Nitrotoluene degradation; Styrene degradation; Methane metabolism; Carbon fixation by Calvin cycle; Other carbon fixation pathways; Vitamin B6 metabolism; Nicotinate and nicotinamide metabolism; Pinene, camphor and geraniol degradation; Nitrogen metabolism; Sulfur metabolism
